One subsystem of EMBL GEMs Peptoniphilus grossensis 35 6 1, a genome-scale metabolic model of Peptoniphilus grossensis 35 6 1: 86 reactions and 20 genes.
The model file names no subsystems; reactions are grouped by the subsystem or pathway that their identifiers have in BiGG, VMH, KEGG or MetaCyc, so a group may be only a fragment of its pathway.

1. 3-oxoacyl-[acyl-carrier-protein] reductase (n-C4:0), EC 1.1.1.100
   Acetoacetyl-ACP + H+ + NADPH <-> (3R)-3-Hydroxyacyl-[acyl-carrier protein] + NADP+  (cytosol)
   Genes: WP_075658787.1

2. 3-hydroxyacyl-[acyl-carrier-protein] dehydratase (n-C4:0), EC 4.2.1.58
   (3R)-3-Hydroxyacyl-[acyl-carrier protein] -> But-2-enoyl-[acyl-carrier protein] + H2O  (cytosol)

3. Enoyl-[acyl-carrier-protein] reductase (NADH) (n-C4:0), EC 2.3.1.-
   But-2-enoyl-[acyl-carrier protein] + H+ + NADH -> Butyryl-ACP (n-C4:0ACP) + NAD+  (cytosol)
   Genes: WP_075659487.1

4. 3-oxoacyl-[acyl-carrier-protein] synthase (n-C6:0), EC 2.3.1.86
   Butyryl-ACP (n-C4:0ACP) + H+ + Malonyl-[acyl-carrier protein] -> 3-Oxohexanoyl-[acyl-carrier protein] + Acyl carrier protein + CO2  (cytosol)
   Genes: WP_075658789.1

5. 3-oxoacyl-[acyl-carrier-protein] reductase (n-C6:0), EC 2.3.1.86
   3-Oxohexanoyl-[acyl-carrier protein] + H+ + NADPH <-> (R)-3-Hydroxyhexanoyl-[acyl-carrier protein] + NADP+  (cytosol)
   Genes: WP_075658787.1

6. 3-hydroxyacyl-[acyl-carrier-protein] dehydratase (n-C6:0), EC 4.2.1.59
   (R)-3-Hydroxyhexanoyl-[acyl-carrier protein] -> H2O + Trans-Hex-2-enoyl-[acyl-carrier protein]  (cytosol)

7. Enoyl-[acyl-carrier-protein] reductase (NADH) (n-C6:0), EC 2.3.1.-
   H+ + NADH + Trans-Hex-2-enoyl-[acyl-carrier protein] -> Hexanoyl-ACP (n-C6:0ACP) + NAD+  (cytosol)
   Genes: WP_075659487.1

8. 3-oxoacyl-[acyl-carrier-protein] synthase (n-C8:0), EC 2.3.1.86
   H+ + Hexanoyl-ACP (n-C6:0ACP) + Malonyl-[acyl-carrier protein] -> 3-Oxooctanoyl-[acyl-carrier protein] + Acyl carrier protein + CO2  (cytosol)
   Genes: WP_075658789.1

9. 3-oxoacyl-[acyl-carrier-protein] reductase (n-C8:0), EC 2.3.1.86
   3-Oxooctanoyl-[acyl-carrier protein] + H+ + NADPH <-> (R)-3-Hydroxyoctanoyl-[acyl-carrier protein] + NADP+  (cytosol)
   Genes: WP_075658787.1

10. 3-hydroxyacyl-[acyl-carrier-protein] dehydratase (n-C8:0), EC 4.2.1.59
   (R)-3-Hydroxyoctanoyl-[acyl-carrier protein] -> H2O + Trans-Oct-2-enoyl-[acyl-carrier protein]  (cytosol)

11. Enoyl-[acyl-carrier-protein] reductase (NADH) (n-C8:0), EC 2.3.1.-
   H+ + NADH + Trans-Oct-2-enoyl-[acyl-carrier protein] -> NAD+ + Octanoyl-ACP (n-C8:0ACP)  (cytosol)
   Genes: WP_075659487.1

12. 3-oxoacyl-[acyl-carrier-protein] synthase (n-C10:0), EC 2.3.1.86
   H+ + Malonyl-[acyl-carrier protein] + Octanoyl-ACP (n-C8:0ACP) -> 3-Oxodecanoyl-[acyl-carrier protein] + Acyl carrier protein + CO2  (cytosol)
   Genes: WP_075658789.1

13. 3-oxoacyl-[acyl-carrier-protein] reductase (n-C10:0), EC 2.3.1.86
   3-Oxodecanoyl-[acyl-carrier protein] + H+ + NADPH <-> (R)-3-Hydroxydecanoyl-[acyl-carrier protein] + NADP+  (cytosol)
   Genes: WP_075658787.1

14. 3-hydroxyacyl-[acyl-carrier-protein] dehydratase (n-C10:0), EC 4.2.1.59
   (R)-3-Hydroxydecanoyl-[acyl-carrier protein] -> H2O + Trans-Dec-2-enoyl-[acyl-carrier protein]  (cytosol)

15. Enoyl-[acyl-carrier-protein] reductase (NADH) (n-C10:0), EC 2.3.1.-
   H+ + NADH + Trans-Dec-2-enoyl-[acyl-carrier protein] -> Decanoyl-ACP (n-C10:0ACP) + NAD+  (cytosol)
   Genes: WP_075659487.1

16. 3-oxoacyl-[acyl-carrier-protein] synthase (n-C12:0), EC 2.3.1.86
   Decanoyl-ACP (n-C10:0ACP) + H+ + Malonyl-[acyl-carrier protein] -> 3-Oxododecanoyl-[acyl-carrier protein] + Acyl carrier protein + CO2  (cytosol)
   Genes: WP_075658789.1

17. 3-oxoacyl-[acyl-carrier-protein] reductase (n-C12:0), EC 2.3.1.86
   3-Oxododecanoyl-[acyl-carrier protein] + H+ + NADPH <-> (R)-3-Hydroxydodecanoyl-[acyl-carrier protein] + NADP+  (cytosol)
   Genes: WP_075658787.1

18. 3-hydroxyacyl-[acyl-carrier-protein] dehydratase (n-C12:0), EC 4.2.1.59
   (R)-3-Hydroxydodecanoyl-[acyl-carrier protein] -> H2O + Trans-Dodec-2-enoyl-[acyl-carrier protein]  (cytosol)

19. Enoyl-[acyl-carrier-protein] reductase (NADH) (n-C12:0), EC 2.3.1.-
   H+ + NADH + Trans-Dodec-2-enoyl-[acyl-carrier protein] -> Dodecanoyl-ACP (n-C12:0ACP) + NAD+  (cytosol)
   Genes: WP_075659487.1

20. 3-oxoacyl-[acyl-carrier-protein] synthase (n-C14:0), EC 2.3.1.86
   Dodecanoyl-ACP (n-C12:0ACP) + H+ + Malonyl-[acyl-carrier protein] -> 3-Oxotetradecanoyl-[acyl-carrier protein] + Acyl carrier protein + CO2  (cytosol)
   Genes: WP_075658789.1

21. 3-oxoacyl-[acyl-carrier-protein] reductase (n-C14:0), EC 2.3.1.86
   3-Oxotetradecanoyl-[acyl-carrier protein] + H+ + NADPH <-> (R)-3-Hydroxytetradecanoyl-[acyl-carrier protein] + NADP+  (cytosol)
   Genes: WP_075658787.1

22. 3-hydroxyacyl-[acyl-carrier-protein] dehydratase (n-C14:0), EC 4.2.1.59
   (R)-3-Hydroxytetradecanoyl-[acyl-carrier protein] -> H2O + Trans-Tetradec-2-enoyl-[acyl-carrier protein]  (cytosol)

23. Enoyl-[acyl-carrier-protein] reductase (NADH) (n-C14:0), EC 2.3.1.-
   H+ + NADH + Trans-Tetradec-2-enoyl-[acyl-carrier protein] -> Myristoyl-ACP (n-C14:0ACP) + NAD+  (cytosol)
   Genes: WP_075659487.1

24. 3-oxoacyl-[acyl-carrier-protein] synthase (n-C16:0), EC 2.3.1.86
   H+ + Malonyl-[acyl-carrier protein] + Myristoyl-ACP (n-C14:0ACP) -> 3-Oxohexadecanoyl-[acyl-carrier protein] + Acyl carrier protein + CO2  (cytosol)
   Genes: WP_075658789.1

25. 3-oxoacyl-[acyl-carrier-protein] reductase (n-C16:0), EC 2.3.1.86
   3-Oxohexadecanoyl-[acyl-carrier protein] + H+ + NADPH <-> R-3-hydroxypalmitoyl-[acyl-carrier protein] + NADP+  (cytosol)
   Genes: WP_075658787.1

26. 3-hydroxyacyl-[acyl-carrier-protein] dehydratase (n-C16:0), EC 4.2.1.59
   R-3-hydroxypalmitoyl-[acyl-carrier protein] -> H2O + Trans-Hexadec-2-enoyl-[acyl-carrier protein]  (cytosol)

27. Enoyl-[acyl-carrier-protein] reductase (NADH) (n-C16:0), EC 1.3.1.9
   H+ + NADH + Trans-Hexadec-2-enoyl-[acyl-carrier protein] -> NAD+ + Palmitoyl-ACP (n-C16:0ACP)  (cytosol)
   Genes: WP_075659487.1

28. 3-oxoacyl-[acyl-carrier-protein] synthase (n-C18:0), EC 2.3.1.41
   H+ + Malonyl-[acyl-carrier protein] + Palmitoyl-ACP (n-C16:0ACP) -> 3-Oxooctadecanoyl-[acyl-carrier protein] + Acyl carrier protein + CO2  (cytosol)
   Genes: WP_075658789.1

29. 3-oxoacyl-[acyl-carrier-protein] reductase (n-C18:0), EC 1.1.1.100
   3-Oxooctadecanoyl-[acyl-carrier protein] + H+ + NADPH <-> (R)-3-Hydroxyoctadecanoyl-[acyl-carrier protein] + NADP+  (cytosol)
   Genes: WP_075658787.1

30. 3-hydroxyacyl-[acyl-carrier-protein] dehydratase (n-C18:0), EC 4.2.1.61
   (R)-3-Hydroxyoctadecanoyl-[acyl-carrier protein] -> H2O + Trans-octadec-2-enoyl-[acyl-carrier protein]  (cytosol)

31. Enoyl-[acyl-carrier-protein] reductase (NADH) (n-C18:0), EC 1.3.1.9
   H+ + NADH + Trans-octadec-2-enoyl-[acyl-carrier protein] -> NAD+ + Octadecanoyl-ACP (n-C18:0ACP)  (cytosol)
   Genes: WP_075659487.1

32. Acyl-[acyl-carrier-protein] synthetase (n-C14:0), EC 6.2.1.20
   Acyl carrier protein + ATP + Tetradecanoate (n-C14:0) -> AMP + Myristoyl-ACP (n-C14:0ACP) + Diphosphate  (cytosol)

33. Acyl-[acyl-carrier-protein] synthetase  (n-C16:0), EC 6.2.1.20
   Acyl carrier protein + ATP + Hexadecanoate (n-C16:0) -> AMP + Palmitoyl-ACP (n-C16:0ACP) + Diphosphate  (cytosol)

34. Acyl-[acyl-carrier-protein] synthetase  (n-C16:1)
   Acyl carrier protein + ATP + Hexadecenoate (n-C16:1) -> AMP + Cis-hexadec-9-enoyl-[acyl-carrier protein] (n-C16:1) + Diphosphate  (cytosol)

35. 3-oxoacyl-[acyl-carrier-protein] synthase (n-C18:1), EC 2.3.1.179
   H+ + Cis-hexadec-9-enoyl-[acyl-carrier protein] (n-C16:1) + Malonyl-[acyl-carrier protein] -> 3-oxo-cis-vacc-11-enoyl-[acyl-carrier protein] + Acyl carrier protein + CO2  (cytosol)
   Genes: WP_075658789.1

36. 3-oxoacyl-[acyl-carrier-protein] reductase (n-C18:1), EC 1.1.1.100
   3-oxo-cis-vacc-11-enoyl-[acyl-carrier protein] + H+ + NADPH -> (R)-3-hydroxy-cis-vacc-11-enoyl-[acyl-carrier protein] + NADP+  (cytosol)
   Genes: WP_075658787.1

37. 3-hydroxyacyl-[acyl-carrier-protein] dehydratase (n-C18:1), EC 4.2.1.61
   (R)-3-hydroxy-cis-vacc-11-enoyl-[acyl-carrier protein] -> H2O + Trans-3-cis-11-vacceoyl-[acyl-carrier protein]  (cytosol)

38. Enoyl-[acyl-carrier-protein] reductase (NADH) (n-C18:1), EC 1.3.1.9
   H+ + NADH + Trans-3-cis-11-vacceoyl-[acyl-carrier protein] -> NAD+ + Cis-octadec-11-enoyl-[acyl-carrier protein] (n-C18:1)  (cytosol)
   Genes: WP_075659487.1

39. Acyl-[acyl-carrier-protein] synthetase  (n-C18:1)
   Acyl carrier protein + ATP + Octadecenoate (n-C18:1) -> AMP + Cis-octadec-11-enoyl-[acyl-carrier protein] (n-C18:1) + Diphosphate  (cytosol)

40. Acyl-[acyl-carrier-protein] synthetase  (n-C18:0), EC 6.2.1.20
   Acyl carrier protein + ATP + Octadecanoate (n-C18:0) -> AMP + Octadecanoyl-ACP (n-C18:0ACP) + Diphosphate  (cytosol)

41. Trans-2-decenoyl-ACP isomerase
   Trans-Dec-2-enoyl-[acyl-carrier protein] <-> Cis-dec-3-enoyl-[acyl-carrier protein] (n-C10:1)  (cytosol)

42. 3-oxoacyl-[acyl-carrier-protein] synthase (n-C12:1), EC 2.3.1.41
   Cis-dec-3-enoyl-[acyl-carrier protein] (n-C10:1) + H+ + Malonyl-[acyl-carrier protein] -> 3-oxo-cis-dodec-5-enoyl-[acyl-carrier protein] + Acyl carrier protein + CO2  (cytosol)
   Genes: WP_075658789.1

43. 3-oxoacyl-[acyl-carrier-protein] reductase (n-C12:1), EC 1.1.1.100
   3-oxo-cis-dodec-5-enoyl-[acyl-carrier protein] + H+ + NADPH -> (R)-3-hydroxy-cis-dodec-5-enoyl-[acyl-carrier protein] + NADP+  (cytosol)
   Genes: WP_075658787.1

44. 3-hydroxyacyl-[acyl-carrier-protein] dehydratase (n-C12:1), EC 4.2.1.61
   (R)-3-hydroxy-cis-dodec-5-enoyl-[acyl-carrier protein] -> H2O + Trans-3-cis-5-dodecenoyl-[acyl-carrier protein]  (cytosol)

45. Enoyl-[acyl-carrier-protein] reductase (NADH) (n-C12:1), EC 1.3.1.9
   H+ + NADH + Trans-3-cis-5-dodecenoyl-[acyl-carrier protein] -> Cis-dodec-5-enoyl-[acyl-carrier protein] (n-C12:1) + NAD+  (cytosol)
   Genes: WP_075659487.1

46. 3-oxoacyl-[acyl-carrier-protein] synthase (n-C14:1), EC 2.3.1.41
   Cis-dodec-5-enoyl-[acyl-carrier protein] (n-C12:1) + H+ + Malonyl-[acyl-carrier protein] -> 3-oxo-cis-myristol-7-eoyl-[acyl-carrier protein] + Acyl carrier protein + CO2  (cytosol)
   Genes: WP_075658789.1

47. 3-oxoacyl-[acyl-carrier-protein] reductase (n-C14:1), EC 1.1.1.100
   3-oxo-cis-myristol-7-eoyl-[acyl-carrier protein] + H+ + NADPH -> (R)-3-hydroxy-cis-myristol-7-eoyl-[acyl-carrier protein] + NADP+  (cytosol)
   Genes: WP_075658787.1

48. 3-hydroxyacyl-[acyl-carrier-protein] dehydratase (n-C14:1), EC 4.2.1.61
   (R)-3-hydroxy-cis-myristol-7-eoyl-[acyl-carrier protein] -> H2O + Trans-3-cis-7-myristoleoyl-[acyl-carrier protein]  (cytosol)

49. Enoyl-[acyl-carrier-protein] reductase (NADH) (n-C14:1), EC 1.3.1.9
   H+ + NADH + Trans-3-cis-7-myristoleoyl-[acyl-carrier protein] -> NAD+ + Cis-tetradec-7-enoyl-[acyl-carrier protein] (n-C14:1)  (cytosol)
   Genes: WP_075659487.1

50. 3-oxoacyl-[acyl-carrier-protein] synthase (n-C16:1), EC 2.3.1.41
   H+ + Malonyl-[acyl-carrier protein] + Cis-tetradec-7-enoyl-[acyl-carrier protein] (n-C14:1) -> 3-oxo-cis-palm-9-eoyl-[acyl-carrier protein] + Acyl carrier protein + CO2  (cytosol)
   Genes: WP_075658789.1

51. 3-oxoacyl-[acyl-carrier-protein] reductase (n-C16:1), EC 1.1.1.100
   3-oxo-cis-palm-9-eoyl-[acyl-carrier protein] + H+ + NADPH -> (R)-3-hydroxy-cis-palm-9-eoyl-[acyl-carrier protein] + NADP+  (cytosol)
   Genes: WP_075658787.1

52. 3-hydroxyacyl-[acyl-carrier-protein] dehydratase (n-C16:1), EC 4.2.1.61
   (R)-3-hydroxy-cis-palm-9-eoyl-[acyl-carrier protein] -> H2O + Trans-3-cis-9-palmitoleoyl-[acyl-carrier protein]  (cytosol)

53. Enoyl-[acyl-carrier-protein] reductase (NADH) (n-C16:1), EC 1.3.1.9
   H+ + NADH + Trans-3-cis-9-palmitoleoyl-[acyl-carrier protein] -> Cis-hexadec-9-enoyl-[acyl-carrier protein] (n-C16:1) + NAD+  (cytosol)
   Genes: WP_075659487.1

54. D-alanine-D-alanine ligase (reversible), EC 6.3.2.4
   2 D-Alanine + ATP <-> ADP + D-Alanyl-D-alanine + H+ + Phosphate  (cytosol)
   Genes: WP_075660108.1

55. UDP-N-acetylmuramoyl-L-alanyl-D-glutamyl-meso-2,6-diaminopimeloyl-D-alanyl-D-alanine synthetase, EC 6.3.2.10
   D-Alanyl-D-alanine + ATP + UDP-N-acetylmuramoyl-L-alanyl-D-gamma-glutamyl-meso-2,6-diaminopimelate -> ADP + H+ + Phosphate + UDP-N-acetylmuramoyl-L-alanyl-D-glutamyl-meso-2,6-diaminopimeloyl-D-alanyl-D-alanine  (cytosol)
   Genes: WP_075660107.1

56. Phospho-N-acetylmuramoyl-pentapeptide-transferase (meso-2,6-diaminopimelate), EC 2.7.8.13
   Undecaprenyl phosphate + UDP-N-acetylmuramoyl-L-alanyl-D-glutamyl-meso-2,6-diaminopimeloyl-D-alanyl-D-alanine -> Undecaprenyl-diphospho-N-acetylmuramoyl-L-alanyl-D-glutamyl-meso-2,6-diaminopimeloyl-D-alanyl-D-alanine + UMP  (cytosol)
   Genes: WP_075658579.1

57. UDP-N-acetylglucosamine-N-acetylmuramyl-(pentapeptide)pyrophosphoryl-undecaprenol N-acetylglucosamine transferase, EC 2.4.1.227
   UDP-N-acetyl-D-glucosamine + Undecaprenyl-diphospho-N-acetylmuramoyl-L-alanyl-D-glutamyl-meso-2,6-diaminopimeloyl-D-alanyl-D-alanine -> H+ + Undecaprenyl-diphospho-N-acetylmuramoyl-(N-acetylglucosamine)-L-ala-D-glu-meso-2,6-diaminopimeloyl-D-ala-D-ala + UDP  (cytosol)
   Genes: WP_075658585.1

58. Fatty-acid-CoA thioesterase (octadecanoate), EC 3.1.2.2
   H2O + Stearoyl-CoA (n-C18:0CoA) -> CoA + H+ + Octadecanoate (n-C18:0)  (cytosol)

59. Fatty-acid-CoA ligase (tetradecenoate transport via vectoral Co-A coupling)
   ATP [cytosol] + CoA [cytosol] + H+ [periplasm] + Tetradecenoate (n-C14:1) [periplasm] -> AMP [cytosol] + H+ [cytosol] + Diphosphate [cytosol] + Tetradecenoyl-CoA (n-C14:1CoA) [cytosol]

60. Fatty-acid-CoA thioesterase (tetradecenoate)
   H2O + Tetradecenoyl-CoA (n-C14:1CoA) -> CoA + H+ + Tetradecenoate (n-C14:1)  (cytosol)

61. Fatty-acid-CoA ligase (hexadecenoate transport via vectoral Co-A coupling)
   ATP [cytosol] + CoA [cytosol] + H+ [periplasm] + Hexadecenoate (n-C16:1) [periplasm] -> AMP [cytosol] + H+ [cytosol] + Hexadecenoyl-CoA (n-C16:1CoA) [cytosol] + Diphosphate [cytosol]

62. Fatty-acid-CoA thioesterase (hexadecenoate)
   H2O + Hexadecenoyl-CoA (n-C16:1CoA) -> CoA + H+ + Hexadecenoate (n-C16:1)  (cytosol)

63. Fatty-acid-CoA ligase (octadecenoate transport via vectoral Co-A coupling)
   ATP [cytosol] + CoA [cytosol] + H+ [periplasm] + Octadecenoate (n-C18:1) [periplasm] -> AMP [cytosol] + H+ [cytosol] + Octadecenoyl-CoA (n-C18:1CoA) [cytosol] + Diphosphate [cytosol]

64. Glucosamine-1-phosphate N-acetyltransferase, EC 2.3.1.157
   Acetyl-CoA + D-Glucosamine 1-phosphate -> N-Acetyl-D-glucosamine 1-phosphate + CoA + H+  (cytosol)
   Genes: WP_075659339.1

65. UDP-N-acetylglucosamine diphosphorylase, EC 2.7.7.23
   N-Acetyl-D-glucosamine 1-phosphate + H+ + UTP -> Diphosphate + UDP-N-acetyl-D-glucosamine  (cytosol)
   Genes: WP_075659339.1

66. UDP-N-acetylglucosamine 1-carboxyvinyltransferase, EC 2.5.1.7
   Phosphoenolpyruvate + UDP-N-acetyl-D-glucosamine -> Phosphate + UDP-N-acetyl-3-O-(1-carboxyvinyl)-D-glucosamine  (cytosol)
   Genes: WP_075659619.1

67. UDP-N-acetylenolpyruvoylglucosamine reductase, EC 1.3.1.98
   H+ + NADPH + UDP-N-acetyl-3-O-(1-carboxyvinyl)-D-glucosamine -> NADP+ + UDP-N-acetylmuramate  (cytosol)
   Genes: WP_075659373.1

68. UDP-N-acetylmuramoyl-L-alanine synthetase, EC 6.3.2.8
   L-Alanine + ATP + UDP-N-acetylmuramate -> ADP + H+ + Phosphate + UDP-N-acetylmuramoyl-L-alanine  (cytosol)
   Genes: WP_075658898.1

69. UDP-N-acetylmuramoyl-L-alanyl-D-glutamate synthetase, EC 6.3.2.9
   ATP + D-Glutamate + UDP-N-acetylmuramoyl-L-alanine -> ADP + H+ + Phosphate + UDP-N-acetylmuramoyl-L-alanyl-D-glutamate  (cytosol)
   Genes: WP_075658581.1

70. UDP-N-acetylmuramoyl-L-alanyl-D-glutamyl-meso-2,6-diaminopimelate synthetase, EC 6.3.2.13
   Meso-2,6-Diaminoheptanedioate + ATP + UDP-N-acetylmuramoyl-L-alanyl-D-glutamate -> ADP + H+ + Phosphate + UDP-N-acetylmuramoyl-L-alanyl-D-gamma-glutamyl-meso-2,6-diaminopimelate  (cytosol)
   Genes: WP_075659156.1

71. Glutamine-fructose-6-phosphate transaminase, EC 2.6.1.16
   D-Fructose 6-phosphate + L-Glutamine -> D-Glucosamine 6-phosphate + L-Glutamate  (cytosol)
   Genes: WP_075659148.1

72. Phosphoglucosamine mutase, EC 5.4.2.10
   D-Glucosamine 1-phosphate <-> D-Glucosamine 6-phosphate  (cytosol)
   Genes: WP_075659064.1

73. Glutamate racemase, EC 5.1.1.3
   D-Glutamate <-> L-Glutamate  (cytosol)
   Genes: WP_075659393.1

74. Murein D,D-carboxypeptidase (murein5p3p) (periplasm), EC 3.4.16.4
   H2O + Two linked disacharide pentapeptide and tripeptide murein units (uncrosslinked, middle of chain) -> D-Alanine + Two linked disacharide tetrapeptide and tripeptide murein units (uncrosslinked, middle of chain)  (extracellular space)
   Genes: WP_075659703.1

75. Myo-inositol 1-phosphatase, EC 3.1.3.25
   H2O + 1D-myo-Inositol 1-phosphate -> Myo-Inositol + Phosphate  (cytosol)
   Genes: WP_075659050.1

76. Murein polymerizing transglycosylase
   2 Undecaprenyl-diphospho-N-acetylmuramoyl-(N-acetylglucosamine)-L-ala-D-glu-meso-2,6-diaminopimeloyl-D-ala-D-ala -> 2 H+ + Two linked disacharide pentapeptide murein units (uncrosslinked, middle of chain) + 2 Undecaprenyl diphosphate  (extracellular space)
   Genes: WP_075660256.1

77. Murein crosslinking transpeptidase 1A:(A2pm->D-ala) (periplasm)
   Two linked disacharide pentapeptide murein units (uncrosslinked, middle of chain) -> D-Alanine + Two disacharide linked murein units, pentapeptide crosslinked tetrapeptide (A2pm->D-ala) (middle of chain)  (extracellular space)
   Genes: WP_075660256.1

78. Murein D,D-carboxypeptidase (murein5px4p) (periplasm), EC 3.4.16.4
   H2O + Two disacharide linked murein units, pentapeptide crosslinked tetrapeptide (A2pm->D-ala) (middle of chain) -> D-Alanine + Two disacharide linked murein units, tetrapeptide corsslinked tetrapeptide (A2pm->D-ala) (middle of chain)  (extracellular space)
   Genes: WP_075659703.1

79. Murein crosslinking transpeptidase 1B:(A2pm->A2pm) (periplasm)
   Two linked disacharide pentapeptide murein units (uncrosslinked, middle of chain) -> D-Alanyl-D-alanine + Two disacharide linked murein units, pentapeptide corsslinked tripeptide (A2pm->A2pm) (middle of chain)  (extracellular space)
   Genes: WP_075660256.1

80. Murein D,D-carboxypeptidase (murein5p5p) (periplasm), EC 3.4.16.4
   H2O + Two linked disacharide pentapeptide murein units (uncrosslinked, middle of chain) -> D-Alanine + Two linked disacharide pentapeptide and tetrapeptide murein units (uncrosslinked, middle of chain)  (extracellular space)
   Genes: WP_075659703.1

81. Murein D,D-carboxypeptidase (murein5p4p) (periplasm), EC 3.4.16.4
   H2O + Two linked disacharide pentapeptide and tetrapeptide murein units (uncrosslinked, middle of chain) -> D-Alanine + Two linked disacharide tetrapeptide murein units (uncrosslinked, middle of chain)  (extracellular space)
   Genes: WP_075659703.1

82. Murein polymerizing transglycosylase 2 (three linked units)
   Two linked disacharide pentapeptide murein units (uncrosslinked, middle of chain) + Undecaprenyl-diphospho-N-acetylmuramoyl-(N-acetylglucosamine)-L-ala-D-glu-meso-2,6-diaminopimeloyl-D-ala-D-ala -> H+ + Three linked disacharide pentapeptide murein units (uncrosslinked, middle of chain) + Undecaprenyl diphosphate  (extracellular space)
   Genes: WP_075660256.1

83. Murein crosslinking transpeptidase 1A:(A2pm->D-ala) (periplasm)
   Three linked disacharide pentapeptide murein units (uncrosslinked, middle of chain) -> 2 D-Alanine + Three disacharide linked murein units (pentapeptide crosslinked tetrapeptide (A2pm->D-ala) tetrapeptide corsslinked tetrapeptide (A2pm->D-ala)) (middle of chain)  (extracellular space)
   Genes: WP_075660256.1

84. Murein D,D-carboxypeptidase (murein5px4px4p) (periplasm), EC 3.4.16.4
   H2O + Three disacharide linked murein units (pentapeptide crosslinked tetrapeptide (A2pm->D-ala) tetrapeptide corsslinked tetrapeptide (A2pm->D-ala)) (middle of chain) -> D-Alanine + Three disacharide linked murein units (tetrapeptide crosslinked tetrapeptide (A2pm->D-ala) & tetrapeptide corsslinked tetrapeptide (A2pm->D-ala)) (middle of chain)  (extracellular space)
   Genes: WP_075659703.1

85. Undecaprenyl-diphosphatase (periplasm)
   H2O + Undecaprenyl diphosphate -> H+ + Phosphate + Undecaprenyl phosphate  (extracellular space)
   Genes: WP_075659637.1

86. Undecaprenyl-diphosphatase
   H2O + Undecaprenyl diphosphate -> H+ + Phosphate + Undecaprenyl phosphate  (cytosol)
   Genes: WP_075659637.1

Subsystem: Cell Envelope Biosynthesis